Path2Models BMID000000141374: Peptidoglycan biosynthesis
Organism: Bacillus weihenstephanensis (strain KBAB4)
15 reactions and 38 genes.
The model assigns no subsystems; reactions are grouped by the KEGG pathway of their KEGG reaction, so a group may be only a fragment of its pathway. Arrows are two-way because the pipeline did not curate directions.

1. UDP-N-acetylmuramoyl-L-alanyl-D-glutamyl-meso-2,6-diaminoheptanedioate:D-alanyl-D-alanine ligase(ADP-forming), EC 6.3.2.10, 6.3.2.15
   H(+) + UDP-N-acetylmuramoyl-L-alanyl-D-glutamyl-6-carboxy-L-lysyl-D-alanyl-D-alanine + ADP + phosphate ⇌ UDP-N-acetylmuramoyl-L-alanyl-D-gamma-glutamyl-meso-2,6-diaminoheptanedioate(4-) + ATP + D-alanyl-D-alanine  (intracellular)
   Genes: BcerKBAB4_0224 or BcerKBAB4_2019 or MetaCyc_GHRU_265_MONOMER or MetaCyc_GHRU_2135_MONOMER

2. D-alanine:D-alanine ligase (ADP-forming), EC 6.3.2.4
   H(+) + D-alanyl-D-alanine + ADP + phosphate ⇌ 2 D-alanine zwitterion + ATP  (intracellular)
   Genes: BcerKBAB4_0223 or BcerKBAB4_2524 or MetaCyc_GHRU_264_MONOMER or MetaCyc_GHRU_2640_MONOMER

3. UDP-N-acetylmuramoyl-L-alanyl-D-glutamyl-L-lysine:alanyl-D-alanine ligase (ADP-forming), EC 6.3.2.10
   H(+) + ADP + UDP-N-acetyl-alpha-D-muramoyl-L-alanyl-gamma-D-glutamyl-L-lysyl-D-alanyl-D-alanine + phosphate ⇌ ATP + D-alanyl-D-alanine + UDP-N-acetylmuramoyl-L-alanyl-D-gamma-glutamyl-L-lysine(3-)  (intracellular)
   Genes: BcerKBAB4_0224 or BcerKBAB4_2019

4. UDP-N-acetylmuramoyl-L-alanyl-D-glutamate:L-lysine gamma-ligase (ADP-forming), EC 6.3.2.7
   H(+) + ADP + UDP-N-acetylmuramoyl-L-alanyl-D-gamma-glutamyl-L-lysine(3-) + phosphate ⇌ ATP + L-lysinium(1+) + UDP-N-acetylmuramoyl-L-alanyl-D-glutamate(4-)  (intracellular)
   Genes: MetaCyc_GHRU_3856_MONOMER

5. UDP-N-acetylmuramoyl-L-alanyl-D-glutamate:(L)-meso-2,6-diaminoheptanedioate gamma-ligase (ADP-forming), EC 6.3.2.13
   H(+) + UDP-N-acetylmuramoyl-L-alanyl-D-gamma-glutamyl-meso-2,6-diaminoheptanedioate(4-) + ADP + phosphate ⇌ ATP + meso-2,6-diaminopimelic acid dizwitterion + UDP-N-acetylmuramoyl-L-alanyl-D-glutamate(4-)  (intracellular)
   Genes: BcerKBAB4_3741 or MetaCyc_GHRU_3856_MONOMER

6. UDP-N-acetylmuramoyl-L-alanine:D-glutamate ligase(ADP-forming), EC 6.3.2.9
   H(+) + ADP + phosphate + UDP-N-acetylmuramoyl-L-alanyl-D-glutamate(4-) ⇌ UDP-N-acetylmuramoyl-L-alaninate(3-) + ATP + D-glutamate  (intracellular)
   Genes: BcerKBAB4_3739 or MetaCyc_GHRU_3854_MONOMER

7. UDP-N-acetylmuramate:L-alanine ligase (ADP-forming), EC 6.3.2.8
   H(+) + UDP-N-acetylmuramoyl-L-alaninate(3-) + ADP + phosphate ⇌ ATP + L-alanine zwitterion + UDP-N-acetyl-alpha-D-muramate  (intracellular)
   Genes: BcerKBAB4_4518 or MetaCyc_GHRU_4636_MONOMER

8. UDP-N-acetylmuramate:NADP+ oxidoreductase, EC 1.1.1.158
   H(+) + NADH(2-) + UDP-N-acetyl-3-O-(1-carboxylatovinyl)-alpha-D-glucosamine ⇌ UDP-N-acetyl-alpha-D-muramate + NAD(+)  (intracellular)
   Genes: BcerKBAB4_3736 or BcerKBAB4_4899

9. UDP-N-acetylmuramate:NADP+ oxidoreductase, EC 1.1.1.158
   H(+) + UDP-N-acetyl-3-O-(1-carboxylatovinyl)-alpha-D-glucosamine + NADPH ⇌ NADP(+) + UDP-N-acetyl-alpha-D-muramate  (intracellular)
   Genes: BcerKBAB4_3736 or BcerKBAB4_4899 or MetaCyc_GHRU_3851_MONOMER or MetaCyc_GHRU_5042_MONOMER

10. undecaprenyl-diphosphate phosphohydrolase, EC 3.6.1.27
   H2O + Undecaprenyl diphosphate ⇌ H(+) + ditrans,octacis-undecaprenyl phosphate + phosphate  (intracellular)
   Genes: BcerKBAB4_0262 or BcerKBAB4_0597 or BcerKBAB4_1305 or BcerKBAB4_2440 or MetaCyc_GHRU_329_MONOMER or MetaCyc_GHRU_690_MONOMER or MetaCyc_GHRU_1422_MONOMER or MetaCyc_GHRU_2556_MONOMER

11. UDPMurAc(oyl-L-Ala-D-gamma-Glu-L-Lys-D-Ala-D-Ala):undecaprenyl-phosphate phospho-N-acetylmuramoyl-pentapeptide-transferase, EC 2.7.8.13
   undecaprenyldiphosphonato-N-acetylmuramoyl-L-alanyl-D-gamma-glutamyl-L-lysyl-D-alanyl-D-alanine + UMP(2-) ⇌ UDP-N-acetyl-alpha-D-muramoyl-L-alanyl-gamma-D-glutamyl-L-lysyl-D-alanyl-D-alanine + ditrans,octacis-undecaprenyl phosphate  (intracellular)
   Genes: BcerKBAB4_3740

12. UDP-N-acetylmuramoyl-L-alanyl-gamma-D-glutamyl-meso-2,6-diaminopimeloyl-D-alanyl-D-alanine:undecaprenyl-phosphate phospho-N-acetylmuramoyl-pentapeptide-transferase, EC 2.7.8.13
   UDP-N-acetylmuramoyl-L-alanyl-D-glutamyl-6-carboxy-L-lysyl-D-alanyl-D-alanine + ditrans,octacis-undecaprenyl phosphate ⇌ N-acetylmuramoyl-L-alanyl-D-glutamyl-meso-2,6-diaminopimelyl-D-alanyl-D-alanine-diphosphoundecaprenol + UMP(2-)  (intracellular)
   Genes: BcerKBAB4_3740 or MetaCyc_GHRU_3855_MONOMER

13. UDP-N-acetyl-D-glucosamine:undecaprenyl-diphospho-N-acetylmuramoyl-L-alanyl-gamma-D-glutamyl-meso-2,6-diaminopimeloyl-D-alanyl-D-alanine 4-beta-N-acetylglucosaminlytransferase, EC 2.4.1.227
   H(+) + N-acetylmuramoyl-L-alanyl-D-glutamyl-meso-2,6-diaminopimelyl-D-alanyl-D-alanine-diphosphoundecaprenyl-N-acetylglucosamine + UDP ⇌ N-acetylmuramoyl-L-alanyl-D-glutamyl-meso-2,6-diaminopimelyl-D-alanyl-D-alanine-diphosphoundecaprenol + UDP-N-acetyl-alpha-D-glucosamine(2-)  (intracellular)
   Genes: BcerKBAB4_3517 or BcerKBAB4_3737 or BcerKBAB4_4107 or MetaCyc_GHRU_3852_MONOMER or MetaCyc_GHRU_3632_MONOMER or MetaCyc_GHRU_4222_MONOMER

14. Phosphoenolpyruvate:UDP-N-acetyl-D-glucosamine 1-carboxyvinyl-transferase, EC 2.5.1.7
   UDP-N-acetyl-alpha-D-glucosamine(2-) + phosphoenolpyruvate ⇌ UDP-N-acetyl-3-O-(1-carboxylatovinyl)-alpha-D-glucosamine + phosphate  (intracellular)
   Genes: BcerKBAB4_5085 or BcerKBAB4_5132 or MetaCyc_GHRU_5229_MONOMER or MetaCyc_GHRU_5276_MONOMER

15. UDP-N-acetyl-D-glucosamine:N-acetyl-alpha-D-muramyl(oyl-L-Ala-gamma-D-Glu-L-Lys-D-Ala-D-Ala)-diphosphoundecaprenol 4-beta-N-acetylglucosaminlytransferase, EC 2.4.1.227
   H(+) + undecaprenyldiphosphonato-N-acetyl-(N-acetylglucosaminyl)muramoyl-L-alanyl-gamma-D-glutamyl-L-lysyl-D-alanyl-D-alanine + UDP ⇌ undecaprenyldiphosphonato-N-acetylmuramoyl-L-alanyl-D-gamma-glutamyl-L-lysyl-D-alanyl-D-alanine + UDP-N-acetyl-alpha-D-glucosamine(2-)  (intracellular)
   Genes: BcerKBAB4_3517 or BcerKBAB4_3737 or BcerKBAB4_4107 or MetaCyc_GHRU_3852_MONOMER or MetaCyc_GHRU_3632_MONOMER or MetaCyc_GHRU_4222_MONOMER